AGORA2 Streptococcus agalactiae GB00901: Ubiquinone and other terpenoid-quinone biosynthesis
Organism: Streptococcus agalactiae GB00901
20 reactions and 2 genes.

1. Chorismate pyruvate lyase (CHRPL), EC 4.1.3.40
   chorismate => 4-hydroxybenzoate + Pyruvate  (cytosol)
   MetaNetX MNXR1161

2. Hydroxybenzoate octaprenyltransferase (HBZOPT), EC 2.5.1.39
   4-hydroxybenzoate + all-trans-Octaprenyl diphosphate => 3-Octaprenyl-4-hydroxybenzoate + Diphosphate  (cytosol)
   MetaNetX MNXR55621

3. Octaprenyl-hydroxybenzoate decarboxylase (OPHBDC), EC 4.1.1.-
   3-Octaprenyl-4-hydroxybenzoate + proton => 2-Octaprenylphenol + Carbon dioxide  (cytosol)
   MetaNetX MNXR3978

4. 2-Octaprenylphenol hydroxylase (anaerobic) (OPHHX3)
   2-Octaprenylphenol + 2 ATP + 3 Water + Nicotinamide adenine dinucleotide => 2-Octaprenyl-6-hydroxyphenol + 2 ADP + 3 proton + Nicotinamide adenine dinucleotide - reduced + 2 hydrogenphosphate  (cytosol)
   MetaNetX MNXR3981

5. 2-octaprenyl-6-hydroxyphenol methylase (OHPHM), EC 2.1.1.222, 2.1.1.64
   2-Octaprenyl-6-hydroxyphenol + S-Adenosyl-L-methionine => 2-Octaprenyl-6-methoxyphenol + S-Adenosyl-L-homocysteine + proton  (cytosol)
   MetaNetX MNXR3953

6. 2-octaprenyl-6-methoxyphenol hydroxylase (anaerobic) (OMPHHX3), EC 1.14.13.-
   2-Octaprenyl-6-methoxyphenol + 2 ATP + 3 Water + Nicotinamide adenine dinucleotide => 2-Octaprenyl-6-methoxy-1,4-benzoquinol + 2 ADP + 3 proton + Nicotinamide adenine dinucleotide - reduced + 2 hydrogenphosphate  (cytosol)

7. 2-Octaprenyl-6-methoxy-benzoquinol methylase (OMBZLM), EC 2.1.1.201
   2-Octaprenyl-6-methoxy-1,4-benzoquinol + S-Adenosyl-L-methionine => 2-Octaprenyl-3-methyl-6-methoxy- 1,4-benzoquinol + S-Adenosyl-L-homocysteine + proton  (cytosol)
   MetaNetX MNXR69584

8. 2-Octaprenyl-3-methyl-6-methoxy-1,4-benzoquinol hydroxylase (anaerobic) (OMMBLHX3), EC 1.14.13.-
   2-Octaprenyl-3-methyl-6-methoxy- 1,4-benzoquinol + 2 ATP + 3 Water + Nicotinamide adenine dinucleotide => 2-Octaprenyl-3-methyl-5-hydroxy-6-methoxy-1,4-benzoquinol + 2 ADP + 3 proton + Nicotinamide adenine dinucleotide - reduced + 2 hydrogenphosphate  (cytosol)
   MetaNetX MNXR69587

9. 3-Dimethylubiquinonol 3-methyltransferase (DMQMT), EC 2.1.1.64
   2-Octaprenyl-3-methyl-5-hydroxy-6-methoxy-1,4-benzoquinol + S-Adenosyl-L-methionine => S-Adenosyl-L-homocysteine + proton + Ubiquinol-8  (cytosol)
   MetaNetX MNXR1632

10. S-adenosylmethione:2-demthylmenaquinone methyltransferase (menaquinone 7), reversed (AMMQT7rev), EC 2.1.1.163
   S-Adenosyl-L-homocysteine + proton + Menaquinone 7 => 2-Demethylmenaquinone 7 + S-Adenosyl-L-methionine  (cytosol)
   MetaNetX MNXR81103

11. 1,4-dihydroxy-2-naphthoate polyprenyltransferase (DHNAOT7), EC 2.5.1.74
   2-Demethylmenaquinone 7 + Carbon dioxide + Nicotinamide adenine dinucleotide - reduced + Diphosphate => 1,4-Dihydroxy-2-naphthoate + all-trans-Heptaprenyl diphosphate + Nicotinamide adenine dinucleotide  (cytosol)
   MetaNetX MNXR79883

12. 1,4-dihydroxy-2-naphthoate octaprenyltransferase (EC 2.5.1.74) (DHNAOPT)
   1,4-Dihydroxy-2-naphthoate + Phytyl diphosphate <=> Carbon dioxide + Demethylphylloquinone + proton + Diphosphate  (cytosol)
   Genes: QOR44_RS08485 [WP_000174552.1]
   MetaNetX MNXR74896

13. 1,4-dihydroxy-2-naphthoate octaprenyltransferase (DHNAOT)
   1,4-Dihydroxy-2-naphthoate + all-trans-Octaprenyl diphosphate => 2-Demethylmenaquinone 8 + Carbon dioxide + proton + Diphosphate  (cytosol)
   Genes: 1154944.3.214.peg

14. S-adenosylmethione:2-demthylmenaquinone methyltransferase (menaquinone 8) (AMMQT8)
   2-Demethylmenaquinone 8 + S-Adenosyl-L-methionine => S-Adenosyl-L-homocysteine + proton + Menaquinone 8  (cytosol)

15. 1,4-dihydroxy-2-naphthoate octaprenyltransferase (DHNAOT4), EC 2.5.1.74
   1,4-Dihydroxy-2-naphthoate + proton + all-trans-Octaprenyl diphosphate => 2-Demethylmenaquinol 8 + Carbon dioxide + Diphosphate  (cytosol)
   Genes: QOR44_RS08485 [WP_000174552.1]
   MetaNetX MNXR55224

16. 2 succinyl 6 hydroxy 2 4 cyclohexadiene 1 carboxylate synthase (2S6HCC), EC 4.2.99.20, 2.2.1.9
   2-Oxoglutarate + proton + Isochorismate <=> 2-Succinyl-6-hydroxy-2,4-cyclohexadiene-1-carboxylate + Carbon dioxide + Pyruvate  (cytosol)
   MetaNetX MNXR27537

17. O-succinylbenzoate-CoA synthase (SUCBZS), EC 4.2.1.-
   2-Succinyl-6-hydroxy-2,4-cyclohexadiene-1-carboxylate => Water + o-Succinylbenzoate  (cytosol)
   MetaNetX MNXR4945

18. o-succinylbenzoate-CoA ligase (SUCBZL), EC 6.2.1.26
   ATP + Coenzyme A + o-Succinylbenzoate => AMP + Diphosphate + O-Succinylbenzoyl-CoA  (cytosol)
   MetaNetX MNXR4944

19. naphthoate synthase (NPHS), EC 4.1.3.36
   O-Succinylbenzoyl-CoA => Coenzyme A + 1,4-Dihydroxy-2-naphthoate  (cytosol)
   MetaNetX MNXR3857

20. isochorismate synthase (ICHORS), EC 5.4.99.6
   chorismate <=> Isochorismate  (cytosol)
   MetaNetX MNXR3070

Genes: QOR44_RS08485, 1154944.3.214.peg